v4.1.2 (Halion1/dFBA-Y.lipo): Oxidative phosphorylation
Organism: Yarrowia lipolytica
16 reactions and 64 genes.

1. ATP synthase, EC 3.6.3.14
   ADP [mitochondrion] + 3 H+ [cytoplasm] + phosphate [mitochondrion] => ATP [mitochondrion] + 2 H+ [mitochondrion] + H2O [mitochondrion]
   Genes: NP_075432 and NP_075433 and NP_075437 and YALI0F03179g and YALI0F02893g and YALI0D22022g and YALI0D12584g and YALI0D11814g and YALI0B06831g and YALI0F04774g and YALI0B03982g and YALI0D17490g and YALI0F20306g and YALI0E32164g
   Evidence: PMID 6223276, 10576729
   Note: Reaction included due to orthology and bidirectional BLAST with S. cerevisiae gene, added by getModelFromHomology, manual curated grRules

2. ATPase, cytosolic, EC 3.6.1.5, 3.6.3.6
   ATP [cytoplasm] + H2O [cytoplasm] => ADP [cytoplasm] + H+ [extracellular] + phosphate [cytoplasm]
   Genes: YALI0B22066g
   Evidence: PMID 10409709
   Note: Reaction included due to orthology and bidirectional BLAST with S. cerevisiae gene, added by getModelFromHomology, manual curated grRules

3. Heme O synthase, EC 2.5.1.-
   farnesyl diphosphate + ferroheme b + H2O => diphosphate + heme o  (mitochondrion)
   Genes: YALI0F23727g
   Evidence: PMID 11788607
   Note: Reaction included due to orthology and bidirectional BLAST with S. cerevisiae gene, added by getModelFromHomology

4. inorganic diphosphatase, EC 3.6.1.1
   diphosphate + H2O => H+ + 2 phosphate  (cytoplasm)
   Genes: YALI0C11803g or YALI0F13541g
   Evidence: PMID 8224193

5. inorganic diphosphatase, EC 3.6.1.1
   diphosphate + H2O => H+ + 2 phosphate  (mitochondrion)
   Genes: YALI0C11803g or YALI0F13541g
   Evidence: PMID 1648084
   Note: Reaction included due to bidirectional BLAST with S. cerevisiae gene, added by getModelFromHomology

6. succinate dehydrogenase (ubiquinone-6), EC 1.3.5.1
   succinate + ubiquinone-6 <=> fumarate + ubiquinol-6  (mitochondrion)
   Genes: YALI0A14784g and YALI0D11374g and YALI0E29667g and YALI0D23397g
   Evidence: PMID 9929002
   Note: Reaction included due to orthology and bidirectional BLAST with S. cerevisiae gene, added by getModelFromHomology, manual curated grRules

7. V-ATPase, Golgi, EC 3.1.-.-, 3.6.3.14
   ATP [cytoplasm] + H+ [cytoplasm] + H2O [cytoplasm] => ADP [cytoplasm] + 2 H+ [Golgi] + phosphate [cytoplasm]
   Genes: YALI0E27346g and YALI0A09900g and YALI0F24475g and YALI0D00583g and YALI0E16192g and YALI0F09405g and YALI0E11355g and YALI0A11143g and YALI0F16181g and YALI0E09933g and YALI0F15631g and YALI0E31471g and YALI0E08617g
   Evidence: PMID 11278748, 11836511

8. V-ATPase, vacuole, EC 3.1.-.-, 3.6.3.14
   ATP [cytoplasm] + H+ [cytoplasm] + H2O [cytoplasm] => ADP [cytoplasm] + 2 H+ [vacuole] + phosphate [cytoplasm]
   Genes: YALI0E27346g and YALI0A09900g and YALI0F24475g and YALI0D00583g and YALI0E16192g and YALI0F09405g and YALI0E11355g and YALI0A11143g and YALI0F16181g and YALI0E09933g and YALI0F15631g and YALI0E31471g and YALI0E08617g
   Evidence: PMID 11278748, 11836511

9. NADH dehydrogenase (complex I), EC 1.6.5.3
   5 H+ [mitochondrion] + NADH [mitochondrion] + ubiquinone-6 [mitochondrion] => 4 H+ [cytoplasm] + NAD [mitochondrion] + ubiquinol-6 [mitochondrion]
   Note: Manual curation from iYali4

10. acetyl-CoA ACP transacylase
   acetyl-CoA + ACP1 <=> acetyl-ACP + CoA  (mitochondrion)
   Genes: (YALI0F30679g and YALI0A19096g and YALI0C19624g and YALI0D14850g) or (YALI0D24629g and YALI0F29975g and YALI0E18590g)
   Evidence: PMID 15387819
   Note: Reaction curated in iYali4.0

11. B-ketoacyl-ACP synthase (acetoacetyl-ACP), EC 2.3.1.41
   acetyl-ACP + carboxyacetyl-ACP + H+ => CO2 + ACP1 + acetoacetyl-ACP  (mitochondrion)
   Genes: (YALI0F30679g and YALI0D14850g) or (YALI0F30679g and YALI0D24629g)
   Evidence: PMID 8412701
   Note: Reaction included due to orthology and bidirectional BLAST with S. cerevisiae gene, added by getModelFromHomology, manual curated grRules

12. malonyl-CoA-ACP transacylase, EC 2.3.1.39
   ACP1 + malonyl-CoA <=> carboxyacetyl-ACP + CoA  (mitochondrion)
   Genes: (YALI0F30679g and YALI0A19096g and YALI0C19624g and YALI0D14850g) or (YALI0D24629g and YALI0F29975g and YALI0E18590g)
   Evidence: PMID 15387819
   Note: Reaction curated in iYali4.0

13. B-ketoacyl-ACP synthase (3-oxo-hexanoyl-ACP), EC 2.3.1.41
   carboxyacetyl-ACP + H+ + butanoyl-ACP => CO2 + ACP1 + 3-oxo-hexanoyl-ACP  (mitochondrion)
   Genes: (YALI0F30679g and YALI0D14850g) or (YALI0F30679g and YALI0D24629g)
   Evidence: PMID 8412701
   Note: Reaction included due to orthology and bidirectional BLAST with S. cerevisiae gene, added by getModelFromHomology, manual curated grRules

14. B-ketoacyl-ACP synthase (3-oxo-octanoyl-ACP), EC 2.3.1.41
   carboxyacetyl-ACP + H+ + hexanoyl-ACP => CO2 + ACP1 + 3-oxo-octanoyl-ACP  (mitochondrion)
   Genes: (YALI0F30679g and YALI0D14850g) or (YALI0F30679g and YALI0D24629g)
   Evidence: PMID 8412701
   Note: Reaction included due to orthology and bidirectional BLAST with S. cerevisiae gene, added by getModelFromHomology, manual curated grRules

15. ferrocytochrome-c:oxygen oxidoreductase, EC 1.9.3.1
   ferrocytochrome c [mitochondrion] + 1.266 H+ [mitochondrion] + 0.25 oxygen [mitochondrion] => ferricytochrome c [mitochondrion] + 0.633 H+ [cytoplasm] + 0.5 H2O [mitochondrion]
   Genes: YALI0D18568g and NP_075438 and NP_075434 and YALI0F04114g and YALI0E19723g and YALI0F03201g and YALI0E10144g and YALI0E16709g and YALI0F04103g and YALI0E12628g and YALI0D09273g and YALI0F03567g
   Evidence: PMID 21964735
   Note: Reaction included due to orthology and bidirectional BLAST with S. cerevisiae gene, added by getModelFromHomology, manual curated grRules

16. ubiquinol:ferricytochrome c reductase, EC 1.10.2.2
   2 ferricytochrome c [mitochondrion] + 1.266 H+ [mitochondrion] + ubiquinol-6 [mitochondrion] => 2 ferrocytochrome c [mitochondrion] + 2.532 H+ [cytoplasm] + ubiquinone-6 [mitochondrion]
   Genes: NP_075443 and YALI0A14806g and YALI0E34037g and YALI0A02915g and YALI0F24673g and YALI0B01540g and YALI0C12210g and YALI0F01771g and YALI0A17468g and YALI0F08613g and YALI0D09273g
   Note: Reaction included due to orthology and bidirectional BLAST with S. cerevisiae gene, added by getModelFromHomology, manual curated grRules